L-alanine degradation II (to D-lactate) in an organism or community that the file does not name
Subsystem of Model Exported from COBRA Toolbox (FLAGlab/MetaPeNTACore), a genome-scale metabolic model of an organism or community that the file does not name. It holds 3 reactions and 6 genes.
The model file names no subsystems; reactions are grouped by the subsystem or pathway that their identifiers have in BiGG, VMH, KEGG or MetaCyc, so a group may be only a fragment of its pathway.

reaction | equation | compartment | EC | gene rule | PMID
ALANINE-AMINOTRANSFERASE-RXN: L-Alanine:2-oxoglutarate aminotransferase | 2-oxoglutarate + L-alanine <-> pyruvate + L-glutamate | cytosol | 2.6.1.2 | G_PHVUL.010G123200 [PHVUL.010G123200] or G_PHVUL.002G150800 [PHVUL.002G150800] or G_PHVUL.002G059200 [PHVUL.002G059200] | -
GLUTAMATE-DEHYDROGENASE-RXN: L-Glutamate:NAD+ oxidoreductase (deaminating) | H2O + NAD+ + L-glutamate -> H+ + NADH + ammonium + 2-oxoglutarate | cytosol | 1.4.1.2 | G_PHVUL.004G080200 [PHVUL.004G080200] or G_PHVUL.001G110500 [PHVUL.001G110500] or G_PHVUL.003G225100 [PHVUL.003G225100] | -
DLACTDEHYDROGNAD-RXN: (R)-Lactate:NAD+ oxidoreductase | H+ + pyruvate + NADH -> NAD+ + (R)-lactate | cytosol | 1.1.1.28 | - | -